Cardiolipin Biosynthesis CL(15:0/i-16:0/i-16:0/i-17:0) (SMP0205285)

Organism: Homo sapiens
Category: Metabolite Pathway / Metabolic

Description
Cardiolipin (CL) is an important component of the inner mitochondrial membrane where it constitutes about 20% of the total lipid composition. It is essential for the optimal function of numerous enzymes that are involved in mitochondrial energy metabolism (Wikipedia). Cardiolipin biosynthesis occurs mainly in the mitochondria, but there also exists an alternative synthesis route for CDP-diacylglycerol that takes place in the endoplasmic reticulum. This second route may supplement this pathway. All membrane-localized enzymes are coloured dark green in the image. First, dihydroxyacetone phosphate (or glycerone phosphate) from glycolysis is used by the cytosolic enzyme glycerol-3-phosphate dehydrogenase [NAD(+)] to synthesize sn-glycerol 3-phosphate. Second, the mitochondrial outer membrane enzyme glycerol-3-phosphate acyltransferase esterifies an acyl-group to the sn-1 position of sn-glycerol 3-phosphate to form 1-acyl-sn-glycerol 3-phosphate (lysophosphatidic acid or LPA). Third, the enzyme 1-acyl-sn-glycerol-3-phosphate acyltransferase converts LPA into phosphatidic acid (PA or 1,2-diacyl-sn-glycerol 3-phosphate) by esterifying an acyl-group to the sn-2 position of the glycerol backbone. PA is then transferred to the inner mitochondrial membrane to continue cardiolipin synthesis. Fourth, magnesium-dependent phosphatidate cytidylyltransferase catalyzes the conversion of PA into CDP-diacylglycerol. Fifth, CDP-diacylglycerol--glycerol-3-phosphate 3-phosphatidyltransferase synthesizes phosphatidylglycerophosphate (PGP). Sixth, phosphatidylglycerophosphatase and protein-tyrosine phosphatase dephosphorylates PGP to form phosphatidylglycerol (PG). Last, cardiolipin synthase catalyzes the synthesis of cardiolipin by transferring a phosphatidyl group from a second CDP-diacylglycerol to PG. It requires a divalent metal cation cofactor.

Proteins
Glycerol-3-phosphate dehydrogenase [NAD(+)], cytoplasmic (GPD1, P21695); 1-Acyl-sn-glycerol-3-phosphate acyltransferase epsilon (AGPAT5, Q9NUQ2); Phosphatidate cytidylyltransferase 2 (CDS2, O95674); CDP-diacylglycerol--glycerol-3-phosphate 3-phosphatidyltransferase, mitochondrial (PGS1, Q32NB8); Phosphatidylglycerophosphatase and protein-tyrosine phosphatase 1 (PTPMT1, Q8WUK0); Cardiolipin synthase (CRLS1, Q9UJA2); Glycerol-3-phosphate acyltransferase

Genes in the diagram
GPAM

Metabolites
CDP-DG(i-16:0/i-17:0); Coenzyme A; Cytidine monophosphate; Cytidine triphosphate; Dihydroxyacetone phosphate; Glycerol 3-phosphate; Hydrogen Ion; Isohexadecanoyl-CoA; LysoPA(15:0/0:0); NAD; NADH; Pentadecanoyl-CoA; PG(16:0/16:0); Phosphate; Pyrophosphate; Water

Reactions among these elements
1. Dihydroxyacetone phosphate + NADH => Glycerol 3-phosphate + NAD; catalysed by Glycerol-3-phosphate dehydrogenase [NAD(+)], cytoplasmic (GPD1)
2. Pentadecanoyl-CoA + Glycerol 3-phosphate => Coenzyme A + LysoPA(15:0/0:0); catalysed by Glycerol-3-phosphate acyltransferase (GPAM), glycerol-3-phosphate acyltransferase

References
PMID 16678169, PMID 21173190, PMID 22409430, PMID 18238778, PMID 24549054, PMID 7772607, PMID 14702039, PMID 17974005